# Valine, leucine and isoleucine degradation - Pseudomonas aeruginosa B18
KEGG pathway sech00280
Organism: Pseudomonas aeruginosa B18 (Prokaryotes > Bacteria > other Gammaproteobacteria > Pseudomonas)
Projected from a reference pathway through KEGG orthologs, so not all of it need apply to this organism.
Class: Metabolism > Amino acid metabolism

Leucine degradation, leucine => acetoacetate + acetyl-CoA (module M00036, complete in this genome):
Step 1: L-Leucine <=> 4-Methyl-2-oxopentanoate. L-Leucine + 2-Oxoglutarate <=> 4-Methyl-2-oxopentanoate + L-Glutamate (R01090, EC 2.6.1.42). Catalysed by branched-chain amino acid aminotransferase: B18_10775.
Step 2: 4-Methyl-2-oxopentanoate + Enzyme N6-(lipoyl)lysine => [Dihydrolipoyllysine-residue (2-methylpropanoyl)transferase] S-(3-methylbutanoyl)dihydrolipoyllysine. 4-Methyl-2-oxopentanoate + Thiamin diphosphate <=> 3-Methyl-1-hydroxybutyl-ThPP + CO2 (R07601, EC 1.2.4.4). Catalysed by 2-oxoisovalerate dehydrogenase E1 component subunit alpha: B18_00140, B18_23310; 2-oxoisovalerate dehydrogenase E1 component subunit beta: B18_00135, B18_23315. Then: 3-Methyl-1-hydroxybutyl-ThPP + Enzyme N6-(lipoyl)lysine <=> [Dihydrolipoyllysine-residue (2-methylpropanoyl)transferase] S-(3-methylbutanoyl)dihydrolipoyllysine + Thiamin diphosphate (R07602, EC 1.2.4.4). Catalysed by 2-oxoisovalerate dehydrogenase E1 component subunit alpha: B18_00140, B18_23310; 2-oxoisovalerate dehydrogenase E1 component subunit beta: B18_00135, B18_23315.
Step 3: [Dihydrolipoyllysine-residue (2-methylpropanoyl)transferase] S-(3-methylbutanoyl)dihydrolipoyllysine => 3-Methylbutanoyl-CoA + Enzyme N6-(dihydrolipoyl)lysine. 3-Methylbutanoyl-CoA + Enzyme N6-(dihydrolipoyl)lysine <=> CoA + [Dihydrolipoyllysine-residue (2-methylpropanoyl)transferase] S-(3-methylbutanoyl)dihydrolipoyllysine (R04097, EC 2.3.1.168). Catalysed by 2-oxoisovalerate dehydrogenase E2 component (dihydrolipoyl transacylase): B18_00130, B18_23320.
Step 4: Enzyme N6-(dihydrolipoyl)lysine => Enzyme N6-(lipoyl)lysine. Enzyme N6-(dihydrolipoyl)lysine + NAD+ <=> Enzyme N6-(lipoyl)lysine + NADH + H+ (R07618, EC 1.8.1.4). Catalysed by dihydrolipoyl dehydrogenase: B18_11720, B18_19720, B18_23325.
Step 5: From the product of step 3: 3-Methylbutanoyl-CoA => 3-Methylcrotonyl-CoA. 3-Methylbutanoyl-CoA + FAD <=> 3-Methylcrotonyl-CoA + FADH2 (R04095, EC 1.3.8.4, 1.3.8.7). Catalysed by acyl-CoA dehydrogenase: B18_10870, B18_10950, B18_16045, B18_19450, B18_23035, B18_24835; isovaleryl-CoA dehydrogenase: B18_21975.
Step 6: 3-Methylcrotonyl-CoA => 3-Methylglutaconyl-CoA. ATP + 3-Methylcrotonyl-CoA + HCO3- <=> ADP + Orthophosphate + 3-Methylglutaconyl-CoA (R04138, EC 6.4.1.4). Catalysed by 3-methylcrotonyl-CoA carboxylase alpha subunit: B18_21960; 3-methylcrotonyl-CoA carboxylase beta subunit: B18_21970.
Step 7: 3-Methylglutaconyl-CoA <=> (S)-3-Hydroxy-3-methylglutaryl-CoA. (S)-3-Hydroxy-3-methylglutaryl-CoA <=> 3-Methylglutaconyl-CoA + H2O (R02085, EC 4.2.1.18). Catalysed by methylglutaconyl-CoA hydratase: B18_21965.
Step 8: (S)-3-Hydroxy-3-methylglutaryl-CoA => Acetoacetate. (S)-3-Hydroxy-3-methylglutaryl-CoA <=> Acetyl-CoA + Acetoacetate (R01360, EC 4.1.3.4). Catalysed by hydroxymethylglutaryl-CoA lyase: B18_21955.

Further reactions:
L-Leucine <=> 4-Methyl-2-oxopentanoate. L-Leucine + H2O + NAD+ <=> 4-Methyl-2-oxopentanoate + Ammonia + NADH + H+ (R01088, EC 1.4.1.9). Catalysed by leucine dehydrogenase: B18_00145.
3-Methyl-2-oxobutanoic acid + Thiamin diphosphate => 2-Methyl-1-hydroxypropyl-ThPP. 3-Methyl-2-oxobutanoic acid + Thiamin diphosphate <=> 2-Methyl-1-hydroxypropyl-ThPP + CO2 (R07599, EC 1.2.4.4). Catalysed by 2-oxoisovalerate dehydrogenase E1 component subunit alpha: B18_00140, B18_23310; 2-oxoisovalerate dehydrogenase E1 component subunit beta: B18_00135, B18_23315.
2-Methyl-1-hydroxypropyl-ThPP + Enzyme N6-(lipoyl)lysine <=> [Dihydrolipoyllysine-residue (2-methylpropanoyl)transferase] S-(2-methylpropanoyl)dihydrolipoyllysine + Thiamin diphosphate (R07600, EC 1.2.4.4). Catalysed by 2-oxoisovalerate dehydrogenase E1 component subunit alpha: B18_00140, B18_23310; 2-oxoisovalerate dehydrogenase E1 component subunit beta: B18_00135, B18_23315.
(S)-3-Methyl-2-oxopentanoic acid + Thiamin diphosphate => 2-Methyl-1-hydroxybutyl-ThPP. (S)-3-Methyl-2-oxopentanoic acid + Thiamin diphosphate <=> 2-Methyl-1-hydroxybutyl-ThPP + CO2 (R07603, EC 1.2.4.4). Catalysed by 2-oxoisovalerate dehydrogenase E1 component subunit alpha: B18_00140, B18_23310; 2-oxoisovalerate dehydrogenase E1 component subunit beta: B18_00135, B18_23315.
Enzyme N6-(lipoyl)lysine + 2-Methyl-1-hydroxybutyl-ThPP => [Dihydrolipoyllysine-residue (2-methylpropanoyl)transferase] S-(2-methylbutanoyl)dihydrolipoyllysine + Thiamin diphosphate. 2-Methyl-1-hydroxybutyl-ThPP + Enzyme N6-(lipoyl)lysine <=> [Dihydrolipoyllysine-residue (2-methylpropanoyl)transferase] S-(2-methylbutanoyl)dihydrolipoyllysine + Thiamin diphosphate (R07604, EC 1.2.4.4). Catalysed by 2-oxoisovalerate dehydrogenase E1 component subunit alpha: B18_00140, B18_23310; 2-oxoisovalerate dehydrogenase E1 component subunit beta: B18_00135, B18_23315.
[Dihydrolipoyllysine-residue (2-methylpropanoyl)transferase] S-(2-methylbutanoyl)dihydrolipoyllysine => (S)-2-Methylbutanoyl-CoA + Enzyme N6-(dihydrolipoyl)lysine. (S)-2-Methylbutanoyl-CoA + Enzyme N6-(dihydrolipoyl)lysine <=> CoA + [Dihydrolipoyllysine-residue (2-methylpropanoyl)transferase] S-(2-methylbutanoyl)dihydrolipoyllysine (R03174, EC 2.3.1.168). Catalysed by 2-oxoisovalerate dehydrogenase E2 component (dihydrolipoyl transacylase): B18_00130, B18_23320.
(S)-2-Methylbutanoyl-CoA => 2-Methylbut-2-enoyl-CoA. (S)-2-Methylbutanoyl-CoA + Acceptor <=> 2-Methylbut-2-enoyl-CoA + Reduced acceptor (R03172, EC 1.3.8.1, 1.3.8.7). Catalysed by butyryl-CoA dehydrogenase: B18_24845; acyl-CoA dehydrogenase: B18_10870, B18_10950, B18_16045, B18_19450, B18_23035, B18_24835.
2-Methylbut-2-enoyl-CoA => (2S,3S)-3-Hydroxy-2-methylbutanoyl-CoA. (2S,3S)-3-Hydroxy-2-methylbutanoyl-CoA <=> 2-Methylbut-2-enoyl-CoA + H2O (R04204, EC 4.2.1.17). Catalysed by enoyl-CoA hydratase: B18_00940, B18_19930; 3-hydroxyacyl-CoA dehydrogenase / enoyl-CoA hydratase / 3-hydroxybutyryl-CoA epimerase: B18_20510; 3-hydroxyacyl-CoA dehydrogenase / enoyl-CoA hydratase / 3-hydroxybutyryl-CoA epimerase / enoyl-CoA isomerase: B18_28045.
(2S,3S)-3-Hydroxy-2-methylbutanoyl-CoA <=> 2-Methylacetoacetyl-CoA. (2S,3S)-3-Hydroxy-2-methylbutanoyl-CoA + NAD+ <=> 2-Methylacetoacetyl-CoA + NADH + H+ (R04203, EC 1.1.1.35). Catalysed by 3-hydroxyacyl-CoA dehydrogenase / enoyl-CoA hydratase / 3-hydroxybutyryl-CoA epimerase: B18_20510; 3-hydroxyacyl-CoA dehydrogenase / enoyl-CoA hydratase / 3-hydroxybutyryl-CoA epimerase / enoyl-CoA isomerase: B18_28045.
2-Methylacetoacetyl-CoA => Propanoyl-CoA + Acetyl-CoA. Propanoyl-CoA + Acetyl-CoA <=> CoA + 2-Methylacetoacetyl-CoA (R00927, EC 2.3.1.16). Catalysed by acetyl-CoA acyltransferase: B18_00325, B18_27665, B18_28040.
Acetyl-CoA <=> Acetoacetyl-CoA. 2 Acetyl-CoA <=> CoA + Acetoacetyl-CoA (R00238, EC 2.3.1.16, 2.3.1.9). Catalysed by acetyl-CoA C-acetyltransferase: B18_02665, B18_12020, B18_20505, B18_21905, B18_24850; acetyl-CoA acyltransferase: B18_00325, B18_27665, B18_28040.
[Dihydrolipoyllysine-residue (2-methylpropanoyl)transferase] S-(2-methylpropanoyl)dihydrolipoyllysine => 2-Methylpropanoyl-CoA + Enzyme N6-(dihydrolipoyl)lysine. 2-Methylpropanoyl-CoA + Enzyme N6-(dihydrolipoyl)lysine <=> CoA + [Dihydrolipoyllysine-residue (2-methylpropanoyl)transferase] S-(2-methylpropanoyl)dihydrolipoyllysine (R02662, EC 2.3.1.168). Catalysed by 2-oxoisovalerate dehydrogenase E2 component (dihydrolipoyl transacylase): B18_00130, B18_23320.
2-Methylpropanoyl-CoA => 2-Methylprop-2-enoyl-CoA. 2-Methylpropanoyl-CoA + Acceptor <=> 2-Methylprop-2-enoyl-CoA + Reduced acceptor (R02661, EC 1.3.8.1, 1.3.8.7). Catalysed by butyryl-CoA dehydrogenase: B18_24845; acyl-CoA dehydrogenase: B18_10870, B18_10950, B18_16045, B18_19450, B18_23035, B18_24835.
2-Methylprop-2-enoyl-CoA => (S)-3-Hydroxyisobutyryl-CoA. 2-Methylprop-2-enoyl-CoA + H2O <=> (S)-3-Hydroxyisobutyryl-CoA (R04224, EC 4.2.1.17). Catalysed by enoyl-CoA hydratase: B18_00940, B18_19930; 3-hydroxyacyl-CoA dehydrogenase / enoyl-CoA hydratase / 3-hydroxybutyryl-CoA epimerase: B18_20510; 3-hydroxyacyl-CoA dehydrogenase / enoyl-CoA hydratase / 3-hydroxybutyryl-CoA epimerase / enoyl-CoA isomerase: B18_28045.
(S)-3-Hydroxyisobutyrate <=> (S)-Methylmalonate semialdehyde. (S)-3-Hydroxyisobutyrate + NAD+ <=> (S)-Methylmalonate semialdehyde + NADH + H+ (R05066, EC 1.1.1.31). Catalysed by 3-hydroxyisobutyrate dehydrogenase: B18_00825.
(S)-Methylmalonate semialdehyde => Methylmalonate. (S)-Methylmalonate semialdehyde + NAD+ + H2O <=> Methylmalonate + NADH + H+ (R03869, EC 1.2.1.3). Catalysed by aldehyde dehydrogenase (NAD+): B18_11365.
3-Methylcrotonyl-CoA <=> 3-Hydroxyisovaleryl-CoA. 3-Hydroxyisovaleryl-CoA <=> 3-Methylcrotonyl-CoA + H2O (R04137, EC 4.2.1.17). Catalysed by enoyl-CoA hydratase: B18_00940, B18_19930; 3-hydroxyacyl-CoA dehydrogenase / enoyl-CoA hydratase / 3-hydroxybutyryl-CoA epimerase: B18_20510; 3-hydroxyacyl-CoA dehydrogenase / enoyl-CoA hydratase / 3-hydroxybutyryl-CoA epimerase / enoyl-CoA isomerase: B18_28045.
Acetoacetate <=> Acetoacetyl-CoA. Succinyl-CoA + Acetoacetate <=> Succinate + Acetoacetyl-CoA (R00410, EC 2.8.3.5). Catalysed by 3-oxoacid CoA-transferase subunit A: B18_21895; 3-oxoacid CoA-transferase subunit B: B18_21900.
Acetoacetate => Acetoacetyl-CoA. ATP + Acetoacetate + CoA <=> AMP + Diphosphate + Acetoacetyl-CoA (R01357, EC 6.2.1.16). Catalysed by acetoacetyl-CoA synthetase: B18_21885.
L-Valine <=> 3-Methyl-2-oxobutanoic acid. L-Valine + 2-Oxoglutarate <=> 3-Methyl-2-oxobutanoic acid + L-Glutamate (R01214, EC 2.6.1.42). Catalysed by branched-chain amino acid aminotransferase: B18_10775.
L-Valine <=> 3-Methyl-2-oxobutanoic acid. L-Valine + H2O + NAD+ <=> 3-Methyl-2-oxobutanoic acid + Ammonia + NADH + H+ (R01434, EC 1.4.1.9). Catalysed by leucine dehydrogenase: B18_00145.
2-Methyl-3-oxopropanoate => Propanoyl-CoA. 2-Methyl-3-oxopropanoate + CoA + NAD+ <=> Propanoyl-CoA + CO2 + NADH + H+ (R00922, EC 1.2.1.27). Catalysed by malonate-semialdehyde dehydrogenase (acetylating) / methylmalonate-semialdehyde dehydrogenase: B18_00830, B18_07235, B18_15330.
L-Isoleucine <=> (S)-3-Methyl-2-oxopentanoic acid. L-Isoleucine + 2-Oxoglutarate <=> (S)-3-Methyl-2-oxopentanoic acid + L-Glutamate (R02199, EC 2.6.1.42). Catalysed by branched-chain amino acid aminotransferase: B18_10775.
L-3-Aminoisobutanoate <=> (S)-Methylmalonate semialdehyde. L-Alanine + (S)-Methylmalonate semialdehyde <=> Pyruvate + L-3-Aminoisobutanoate (R04187, EC 2.6.1.18). Catalysed by beta-alanine--pyruvate transaminase: B18_07225, B18_09230.

Compounds on the reference map, across all species:
Acetyl-CoA; Thiamin diphosphate; Succinyl-CoA; Propanoyl-CoA; L-Leucine; 3-Methyl-2-oxobutanoic acid; Acetoacetate; L-Valine; 4-Methyl-2-oxopentanoate; Acetoacetyl-CoA; 2-Methyl-3-oxopropanoate; (S)-3-Hydroxy-3-methylglutaryl-CoA; L-Isoleucine; 2-Methylpropanoyl-CoA; (S)-3-Methyl-2-oxopentanoic acid; (S)-Methylmalonyl-CoA; (R)-3-Amino-2-methylpropanoate; (R)-Methylmalonyl-CoA; Methylmalonate; 3-Methylbutanoyl-CoA; 3-Methylcrotonyl-CoA; 3-Methylglutaconyl-CoA; L-3-Aminoisobutanoate; 2-Methylacetoacetyl-CoA; 2-Methylbut-2-enoyl-CoA; 2-Methylprop-2-enoyl-CoA; (2S,3S)-3-Hydroxy-2-methylbutanoyl-CoA; Branched chain fatty acid; 3-Hydroxyisovaleryl-CoA; (S)-3-Hydroxyisobutyryl-CoA; (S)-3-Hydroxyisobutyrate; (S)-Methylmalonate semialdehyde; Enzyme N6-(lipoyl)lysine; Enzyme N6-(dihydrolipoyl)lysine; 3-Methyl-1-hydroxybutyl-ThPP; [Dihydrolipoyllysine-residue (2-methylpropanoyl)transferase] S-(3-methylbutanoyl)dihydrolipoyllysine; 2-Methyl-1-hydroxypropyl-ThPP; [Dihydrolipoyllysine-residue (2-methylpropanoyl)transferase] S-(2-methylpropanoyl)dihydrolipoyllysine; 2-Methyl-1-hydroxybutyl-ThPP; [Dihydrolipoyllysine-residue (2-methylpropanoyl)transferase] S-(2-methylbutanoyl)dihydrolipoyllysine; (S)-2-Methylbutanoyl-CoA; 3-Hydroxyisovalerate

Modules complete in this genome:
Leucine degradation, leucine => acetoacetate + acetyl-CoA (M00036)

Related pathways:
Citrate cycle (TCA cycle); Pyrimidine metabolism; Valine, leucine and isoleucine biosynthesis; Propanoate metabolism; Terpenoid backbone biosynthesis
